One subsystem of Nitrosococcus_oceani_ATCC_19707_SEED_model (yw595/SEED), a genome-scale metabolic model of Nitrosococcus oceani ATCC 19707: 7 reactions and 8 genes.

- H2O + N-Succinyl-L-2,6-diaminopimelate <=> Succinate + LL-2,6-Diaminopimelate in the cytosol. N-Succinyl-LL-2,6-diaminoheptanedioate amidohydrolase (EC 3.5.1.18), encoded by peg.2752.
- LL-2,6-Diaminopimelate <=> meso-2,6-Diaminopimelate in the cytosol. LL-2,6-Diaminoheptanedioate 2-epimerase (EC 5.1.1.7), encoded by peg.19.
- H+ + meso-2,6-Diaminopimelate => CO2 + L-Lysine in the cytosol. meso-2,6-Diaminoheptanedioate carboxy-lyase (EC 4.1.1.20), encoded by (peg.17) or (peg.2121).
- H2O + Succinyl-CoA + tetrahydrodipicolinate <=> CoA + N-Succinyl-L-2-amino-6-oxopimelate in the cytosol. Succinyl-CoA:2,3,4,5-tetrahydropyridine-2,6-dicarboxylate (EC 2.3.1.117), encoded by peg.2751.
- 2-Oxoglutarate + N-Succinyl-L-2,6-diaminopimelate <=> L-Glutamate + N-Succinyl-L-2-amino-6-oxopimelate in the cytosol. N-Succinyl-L-2,6-diaminoheptanedioate:2-ocoglytarate (EC 2.6.1.17), encoded by peg.2750.
- NADP + tetrahydrodipicolinate <=> NADPH + H+ + Dihydrodipicolinate in the cytosol. 2,3,4,5-Tetrahydrodipicolinate:NADP+ oxidoreductase (EC 1.3.1.26), encoded by peg.1320.
- Pyruvate + L-Aspartate4-semialdehyde => 2 H2O + H+ + Dihydrodipicolinate in the cytosol. L-Aspartate-4-semialdehyde hydro-lyase (adding pyruvate and (EC 4.2.1.52), encoded by peg.2144.

Subsystem: Lysine Biosynthesis DAP Pathway